Valine, leucine, and isoleucine metabolism in Campylobacter fetus subsp testudinum 03 427
Subsystem of EMBL GEMs Campylobacter fetus subsp testudinum 03 427, a genome-scale metabolic model of Campylobacter fetus subsp testudinum 03 427. It holds 15 reactions and 10 genes.
The model file names no subsystems; reactions are grouped by the subsystem or pathway that their identifiers have in BiGG, VMH, KEGG or MetaCyc, so a group may be only a fragment of its pathway.

1. Acetolactate synthase (ACLS), EC 2.2.1.6
   H+ + 2 Pyruvate => (S)-2-Acetolactate + CO2  (cytosol)
   Genes: ilvN [WP_002849273_1] and WP_023384986.1

2. Ketol-acid reductoisomerase (2,3-dihydroxy-3-methylbutanoate) (KARA1), EC 1.1.1.86
   (R)-2,3-Dihydroxy-3-methylbutanoate + NADP+ <=> (S)-2-Acetolactate + H+ + NADPH  (cytosol)
   Genes: WP_023385395.1

3. Dihydroxy-acid dehydratase (2,3-dihydroxy-3-methylbutanoate) (DHAD1), EC 4.2.1.9
   (R)-2,3-Dihydroxy-3-methylbutanoate => 3-Methyl-2-oxobutanoate + H2O  (cytosol)
   Genes: WP_023386235.1

4. 2-isopropylmalate synthase (IPPS), EC 2.3.3.13
   3-Methyl-2-oxobutanoate + Acetyl-CoA + H2O => 3-Carboxy-3-hydroxy-4-methylpentanoate + CoA + H+  (cytosol)
   Genes: WP_023385671.1

5. 2-isopropylmalate hydratase (IPPMIb), EC 4.2.1.33
   2-Isopropylmaleate + H2O <=> 3-Carboxy-3-hydroxy-4-methylpentanoate  (cytosol)
   Genes: WP_023384194.1 and WP_023385238.1

6. Valine transaminase (VALTA), EC 2.6.1.6
   2-Oxoglutarate + L-Valine <=> 3-Methyl-2-oxobutanoate + L-Glutamate  (cytosol)
   Genes: WP_023384342.1

7. Isoleucine transaminase (ILETA), EC 2.6.1.42
   2-Oxoglutarate + L-Isoleucine <=> (S)-3-Methyl-2-oxopentanoate + L-Glutamate  (cytosol)
   Genes: WP_023384342.1

8. Leucine transaminase (irreversible) (LEUTAi), EC 2.6.1.67
   4-Methyl-2-oxopentanoate + L-Glutamate => 2-Oxoglutarate + L-Leucine  (cytosol)
   Genes: WP_023384342.1

9. 3-isopropylmalate dehydrogenase (IPMD), EC 1.1.1.85
   3-Carboxy-2-hydroxy-4-methylpentanoate + NAD+ => 3-Carboxy-4-methyl-2-oxopentanoate + H+ + NADH  (cytosol)
   Genes: WP_023385237.1

10. 2-Oxo-4-methyl-3-carboxypentanoate decarboxylation (OMCDC), EC 1.1.1.85
   3-Carboxy-4-methyl-2-oxopentanoate + H+ => 4-Methyl-2-oxopentanoate + CO2  (cytosol)
   Genes: none (spontaneous)

11. 3-isopropylmalate dehydratase (IPPMIa), EC 4.2.1.33
   3-Carboxy-2-hydroxy-4-methylpentanoate <=> 2-Isopropylmaleate + H2O  (cytosol)
   Genes: WP_023384194.1 and WP_023385238.1

12. L-threonine deaminase (THRD_L), EC 4.3.1.19
   L-Threonine => 2-Oxobutanoate + Ammonium  (cytosol)
   Genes: WP_023384885.1

13. 2-aceto-2-hydroxybutanoate synthase (ACHBS), EC 2.2.1.6
   2-Oxobutanoate + H+ + Pyruvate => (S)-2-Aceto-2-hydroxybutanoate + CO2  (cytosol)
   Genes: ilvN [WP_002849273_1] and WP_023384986.1

14. Ketol-acid reductoisomerase (2-Acetolactate) (KARA2), EC 1.1.1.86
   (S)-2-Aceto-2-hydroxybutanoate + H+ + NADPH <=> (R)-2,3-Dihydroxy-3-methylpentanoate + NADP+  (cytosol)
   Genes: WP_023385395.1

15. Dihydroxy-acid dehydratase (2,3-dihydroxy-3-methylpentanoate) (DHAD2), EC 4.2.1.9
   (R)-2,3-Dihydroxy-3-methylpentanoate => (S)-3-Methyl-2-oxopentanoate + H2O  (cytosol)
   Genes: WP_023386235.1